2775506928_genes (wtscott31/megasphaera-mjr8396c-gem): S-(6-hydroxy-4-methylhexan-4-yl)-L-cysteinylglycine degradation
Organism: an organism or community that the file does not name
7 reactions and 5 genes.

reaction | equation | compartment | EC | gene rule | PMID
rxn00566_c0: L-Cysteine hydrogen-sulfide-lyase (deaminating; pyruvate-forming) | H2O + L-Cysteine -> H+ + Pyruvate + NH3 + H2S | cytosol | 4.4.1.1, 4.4.1.28 | 2776381814 or 2776382424 or 2776383082 or 2776383345 or 2776383406 | -
rxn01735_c0: L-Cystine L-Cysteine-lyase (deaminating) | H2O + L-Cystine <-> Pyruvate + NH3 + Thiocysteine | cytosol | 4.4.1.1, 4.4.1.28 | 2776381814 or 2776382424 or 2776383082 or 2776383345 or 2776383406 | -
rxn00950_c0: Cystathionine L-homocysteine-lyase (deaminating) | H2O + Cystathionine -> Pyruvate + NH3 + Homocysteine | cytosol | 4.4.1.13 | 2776382424 or 2776383345 or 2776383406 | -
rxn03379_c0: Selenocystathionine L-homocysteine-lyase (deaminating) | H2O + Selenocystathionine -> Pyruvate + NH3 + Selenohomocysteine | cytosol | 4.4.1.13 | 2776382424 or 2776383345 or 2776383406 | -
rxn06282_c0: S-Alkyl-L-cysteine alkylthiol-lyase (deaminating) | H2O + H+ + S-Alkyl-L-cysteine -> Pyruvate + NH3 + Alkyl thiol | cytosol | 4.4.1.13 | 2776382424 or 2776383345 or 2776383406 | -
rxn06404_c0: RS-CH2-CH(NH3+)COO- thiol-lyase (deaminating) | H2O + H+ + S-Aryl-L-cysteine -> Pyruvate + NH3 + RSH | cytosol | 4.4.1.13 | 2776382424 or 2776383345 or 2776383406 | -
rxn15166_c0: L-cystathionine L-homocysteine-lyase (deaminating; pyruvate-forming) | H2O + (2R)-2-azaniumyl-4-{[(2R)-2-azaniumyl-2-carboxylatoethyl]sulfanyl}butanoate -> Pyruvate + NH3 + Homocysteine | cytosol | 4.4.1.13 | 2776382424 or 2776383345 or 2776383406 | -

Genes: 2776381814, 2776382424, 2776383082, 2776383345, 2776383406